Path2Models BMID000000141756: Tyrosine metabolism
Organism: Corynebacterium diphtheriae (strain HC04)
7 reactions and 8 genes.
The model assigns no subsystems; reactions are grouped by the KEGG pathway of their KEGG reaction, so a group may be only a fragment of its pathway. Arrows are two-way because the pipeline did not curate directions.

reaction | equation | compartment | EC | gene rule | PMID
MNXR4910_i: Succinate-semialdehyde:NADP+ oxidoreductase | 2 H(+) + succinate(2-) + NADPH <-> 4-oxobutanoate + H2O + NADP(+) | intracellular | 1.2.1.16, 1.2.1.79 | CDHC04_0754 or CDHC04_2235 or MetaCyc_GHZI_777_MONOMER | -
MNXR4909_i: Succinate-semialdehyde:NAD+ oxidoreductase | 2 H(+) + NADH(2-) + succinate(2-) <-> 4-oxobutanoate + H2O + NAD(+) | intracellular | 1.2.1.16, 1.2.1.24 | CDHC04_0754 or CDHC04_2235 | -
MNXR111_i: 3,4-dihydroxyphenylethyleneglycol:NAD+ oxidoreductase | 3,4-dihydroxyphenylethyleneglycol + NAD(+) <-> H(+) + NADH(2-) + 3,4-dihydroxymandelaldehyde | intracellular | 1.1.1.1 | CDHC04_2039 or MetaCyc_GHZI_2096_MONOMER | -
MNXR15629_i: 4-Hydroxyphenylethanol:NAD+ oxidoreductase | H(+) + NADH(2-) + (4-hydroxyphenyl)acetaldehyde <-> 2-(4-hydroxyphenyl)ethanol + NAD(+) | intracellular | 1.1.1.1, 1.1.1.90 | MetaCyc_GHZI_2096_MONOMER | -
MNXR32524_i: L-tyrosine:2-oxoglutarate aminotransferase | 2-oxoglutarate + L-tyrosine zwitterion <-> 3-(4-hydroxyphenyl)pyruvate + L-glutamate | intracellular | 2.6.1.1, 2.6.1.5, 2.6.1.57, 2.6.1.9 | CDHC04_0136 or CDHC04_1478 or CDHC04_1580 | -
MNXR14134_i: L-Tyrosine:oxygen oxidoreductase (deaminating) | H(+) + H2O + dioxygen + L-tyrosine zwitterion <-> H(+) + NH4(+) + 3-(4-hydroxyphenyl)pyruvate + hydrogen peroxide | intracellular | 1.4.3.2 | CDHC04_0136 or CDHC04_1478 or CDHC04_1580 | -
MNXR18726_i: L-tyrosine:pyruvate aminotransferase | pyruvate + L-tyrosine zwitterion <-> 3-(4-hydroxyphenyl)pyruvate + L-alanine zwitterion | intracellular | 2.6.1.58 | CDHC04_0136 or CDHC04_1478 or CDHC04_1580 | -